One subsystem of Path2Models BMID000000142757, a genome-scale metabolic model of Rickettsia prowazekii str. NMRC Madrid E: 11 reactions and 11 genes.
The model assigns no subsystems; reactions are grouped by the KEGG pathway of their KEGG reaction, so a group may be only a fragment of its pathway. Arrows are two-way because the pipeline did not curate directions.

1. succinyl-CoA:glycine C-succinyltransferase (decarboxylating), EC 2.3.1.37
   H(+) + glycine + succinyl-CoA(5-) <=> CoA + CO(2) + 5-aminolevulinate  (intracellular)
   Genes: H374_2000

2. 5-aminolevulinate hydro-lyase (adding 5-aminolevulinate and cyclizing; porphobilinogen-forming), EC 4.2.1.24
   H(+) + 2 H2O + porphobilinogen(1-) <=> 2 5-aminolevulinate  (intracellular)
   Genes: H374_5270

3. coproporphyrinogen-III:S-adenosyl-L-methionine oxidoreductase(decarboxylating), EC 1.3.99.22
   2 CO(2) + 2 5'-deoxyadenosine + protoporphyrinogen(2-) + 2 L-methionine zwitterion <=> 2 S-adenosyl-L-methionine + coproporphyrinogen III(4-)  (intracellular)
   Genes: H374_9200 or H374_1580

4. Coproporphyrinogen:oxygen oxidoreductase(decarboxylating), EC 1.3.3.3
   2 H(+) + dioxygen + coproporphyrinogen III(4-) <=> 2 CO(2) + 2 H2O + protoporphyrinogen(2-)  (intracellular)
   Genes: H374_1580 or H374_9200

5. Uroporphyrinogen-III carboxy-lyase, EC 4.1.1.37
   4 H(+) + uroporphyrinogen III(8-) <=> 4 CO(2) + coproporphyrinogen III(4-)  (intracellular)
   Genes: H374_1550

6. Uroporphyrinogen I carboxy-lyase, EC 4.1.1.37
   4 H(+) + uroporphyrinogen I <=> 4 CO(2) + coproporphyrinogen I  (intracellular)
   Genes: H374_1550

7. protoheme IX farnesyltransferase, EC 2.5.1.-
   H2O + heme b + Farnesyl diphosphate <=> diphosphate(3-) + ferroheme o  (intracellular)
   Genes: H374_7290

8. R07412
   ferroheme o <=> heme a  (intracellular)
   Genes: H374_8340

9. L-glutamate:tRNA(Glu) ligase (AMP-forming), EC 6.1.1.17, 6.1.1.24
   ATP + L-glutamate + tRNA(Glu) <=> diphosphate(3-) + AMP + L-glutamyl-tRNA(Glu)  (intracellular)
   Genes: H374_4320 or H374_7520

10. protoheme ferro-lyase (protoporphyrin-forming), EC 4.99.1.1
   2 H(+) + heme b <=> Fe(2+) + Protoporphyrin  (intracellular)
   Genes: H374_1560

11. porphobilinogen:(4-[2-carboxyethyl]-3-[carboxymethyl]pyrrol-2-yl)methyltransferase (hydrolysing), EC 2.5.1.61, 4.2.1.24, 4.3.1.8
   H2O + 4 porphobilinogen(1-) <=> 4 NH4(+) + preuroporphyrinogen(8-)  (intracellular)
   Genes: H374_6020

Subsystem: Porphyrin and chlorophyll metabolism